AGORA2 Staphylococcus capitis QN1: Nucleotide interconversion
Organism: Staphylococcus capitis QN1
74 reactions and 38 genes.

1. 2,3-Cyclic UMP 3-nucleotidohydrolase (23PDE2), EC 3.1.4.16
   2,3-cyclic UMP(1-) + Water => 3-UMP(2-) + proton  (cytosol)
   Genes: g.25284.CDS.1646 or g.25284.CDS.2157
   MetaNetX MNXR34

2. 2,3-Cyclic CMP 3-nucleotidohydrolase (23PDE4), EC 3.1.4.16
   2,3-Cyclic CMP + Water => 3-cmp + proton  (cytosol)
   Genes: g.25284.CDS.2157 or g.25284.CDS.1646
   MetaNetX MNXR35

3. 2,3-Cyclic AMP 3-nucleotidohydrolase (23PDE7), EC 3.1.4.16
   2,3-Cyclic AMP + Water => 3-AMP(2-) + proton  (cytosol)
   Genes: g.25284.CDS.1646 or g.25284.CDS.2157
   MetaNetX MNXR36

4. 2,3-Cyclic GMP 3-nucleotidohydrolase (23PDE9), EC 3.1.4.16
   2,3-Cyclic GMP + Water => 3-GMP + proton  (cytosol)
   Genes: g.25284.CDS.2157 or g.25284.CDS.1646
   MetaNetX MNXR37

5. deoxycytidine kinase (ADAD), EC 2.7.1.74
   ATP + Deoxycytidine <=> ADP + dCMP + proton  (cytosol)

6. Cytidylate Kinase (dCMP) (CYTK2), EC 2.7.4.13, 2.7.4.14, 2.7.4.25
   ATP + dCMP <=> ADP + dCDP  (cytosol)
   Genes: g.25284.CDS.669
   Rhea 25097; KEGG R01665; MetaNetX MNXR97053

7. adenylate kinase (dCTP) (ADK8)
   AMP + dCTP <=> ADP + dCDP  (cytosol)
   Genes: 1189311.3.1585_17.peg

8. Nucleoside-Diphosphate Kinase (ATP:dCDP) (NDPK7), EC 2.7.4.6
   ATP + dCDP <=> ADP + dCTP  (cytosol)
   Genes: g.25284.CDS.875
   Rhea 27681; KEGG R02326; MetaNetX MNXR101939

9. Adenylate Kinase (ADK1), EC 2.7.4.3
   AMP + ATP <=> 2 ADP  (cytosol)
   Genes: 1189311.3.1585_17.peg
   Rhea 12976; KEGG R00127; MetaNetX MNXR95450

10. Adentylate Kinase (GTP) (ADK3), EC 2.7.4.10, 2.7.4.4
   AMP + GTP <=> ADP + GDP  (cytosol)
   Genes: 1189311.3.1585_17.peg
   MetaNetX MNXR95452

11. Adenylate Cyclase (ADNCYC), EC 4.6.1.1
   ATP => 3,5-cyclic AMP(1-) + Diphosphate  (cytosol)
   Genes: ((g.25284.CDS.2250)) or ((g.25284.CDS.2250))
   Rhea 15392; KEGG R00089; MetaNetX MNXR95444

12. ADPribose Diphosphatase (ADPRDP), EC 3.6.1.13
   ADPribose + Water => AMP + 2 proton + alpha-D-Ribose 5-phosphate  (cytosol)
   Genes: g.25284.CDS.881
   MetaNetX MNXR95480

13. Adenylyl-Selenate Kinase (ADSELK), EC 2.7.1.25
   Adenylylselenate + ATP => 3-Phosphoadenylylselenate + ADP + proton  (cytosol)
   Genes: 1189311.3.peg.1175
   MetaNetX MNXR68294

14. 3, 5-Bisphosphate Nucleotidase (BPNT), EC 3.1.3.7, 3.1.3.97
   Water + adenosine 3,5-bismonophosphate(4-) => AMP + hydrogenphosphate  (cytosol)
   Rhea 10043; KEGG R00188; MetaNetX MNXR96321

15. ATPcytidine 5-Phosphotransferase (CYTDK1), EC 2.7.1.213, 2.7.1.48
   ATP + Cytidine => ADP + CMP + proton  (cytosol)
   Genes: g.25284.CDS.521
   Rhea 24677; KEGG R00513; MetaNetX MNXR97041

16. cytidine kinase (GTP) (CYTDK2), EC 2.7.1.213, 2.7.1.48
   Cytidine + GTP => CMP + GDP + proton  (cytosol)
   Genes: g.25284.CDS.521
   Rhea 28165; KEGG R00517; MetaNetX MNXR97042

17. Cytidylate Kinase (CMP) (CYTK1), EC 2.7.4.14, 2.7.4.25
   ATP + CMP <=> ADP + CDP  (cytosol)
   Genes: g.25284.CDS.669
   Rhea 11603; KEGG R00512; MetaNetX MNXR97047

18. adenylate kinase (CTP) (ADK5)
   AMP + CTP <=> ADP + CDP  (cytosol)
   Genes: 1189311.3.1585_17.peg

19. Nucleoside-Diphosphate Kinase (ATP:CDP) (NDPK3), EC 2.7.4.6
   ATP + CDP <=> ADP + CTP  (cytosol)
   Genes: g.25284.CDS.875
   Rhea 25240; KEGG R00570; MetaNetX MNXR101936

20. ribonucleoside-triphosphate reductase (CTP) (RNTR3), EC 1.17.4.2
   CTP + Reduced thioredoxin => dCTP + Water + Oxidized thioredoxin  (cytosol)
   Genes: g.25284.CDS.1882
   KEGG R02022; MetaNetX MNXR104076

21. Ribonucleoside-Diphosphate Reductase (CDP) (RNDR3), EC 1.17.4.1
   CDP + Reduced thioredoxin => dCDP + Water + Oxidized thioredoxin  (cytosol)
   Genes: (g.25284.CDS.684) and (g.25284.CDS.486) and (g.25284.CDS.557)
   KEGG R02024; MetaNetX MNXR104064

22. Deoxyuridine Kinase (ATP:Deoxyuridine) (DURIK1), EC 2.7.1.145, 2.7.1.21
   ATP + Deoxyuridine => ADP + dUMP + proton  (cytosol)
   Genes: g.25284.CDS.1193
   Rhea 28209; KEGG R02099; MetaNetX MNXR97817

23. Thymidylate Synthase (TMDS), EC 2.1.1.45
   dUMP + 5,10-Methylenetetrahydrofolate => 7,8-Dihydrofolate + dTMP  (cytosol)
   Genes: 1189311.3.206_20.peg
   KEGG R02101; MetaNetX MNXR104889

24. DTMP Kinase (DTMPK), EC 2.7.4.12, 2.7.4.13, 2.7.4.9
   ATP + dTMP => ADP + dTDP  (cytosol)
   Genes: g.25284.CDS.2195
   Rhea 13520; KEGG R02094; MetaNetX MNXR97804

25. adenylate kinase (dTTP) (ADK10)
   AMP + dTTP <=> ADP + dTDP  (cytosol)
   Genes: 1189311.3.1585_17.peg

26. Nucleoside-Diphosphate Kinase (ATP:dTDP) (NDPK4), EC 2.7.4.6
   ATP + dTDP <=> ADP + dTTP  (cytosol)
   Genes: g.25284.CDS.875
   Rhea 27685; KEGG R02093; MetaNetX MNXR101937

27. ATP:dUMP Phosphotransferase (URIDK3), EC 3.2.1.18
   ATP + dUMP <=> ADP + dUDP  (cytosol)
   Genes: g.25284.CDS.2058
   MetaNetX MNXR70065

28. adenylate kinase (dUTP) (ADK11)
   AMP + dUTP <=> ADP + dUDP  (cytosol)
   Genes: 1189311.3.1585_17.peg

29. Nucleoside-Diphosphate Kinase (ATP:dUDP) (NDPK6), EC 2.7.4.6
   ATP + dUDP <=> ADP + dUTP  (cytosol)
   Genes: g.25284.CDS.875
   Rhea 28585; KEGG R02331; MetaNetX MNXR101938

30. Deoxyuridine Phosphorylase (DURIPP), EC 2.4.2.1, 2.4.2.2, 2.4.2.3, 2.4.2.4
   Deoxyuridine + hydrogenphosphate <=> 2-Deoxy-D-ribose 1-phosphate + uracil  (cytosol)
   Genes: ((g.25284.CDS.1332)) or ((g.25284.CDS.1644))
   Rhea 22827; KEGG R02484; MetaNetX MNXR97818

31. Inosine hydrolase (INSH), EC 3.2.2.8
   Water + Inosine => Hypoxanthine + D-ribose  (cytosol)
   Genes: g.25284.CDS.1431 or g.25284.CDS.2027
   MetaNetX MNXR69281

32. Nucleoside-Diphosphate Kinase (ATP:GDP) (NDPK1), EC 2.7.4.6
   ATP + GDP <=> ADP + GTP  (cytosol)
   Genes: g.25284.CDS.875
   Rhea 27689; KEGG R00330; MetaNetX MNXR96119

33. Nucleoside-Diphosphate Kinase (ATP:UDP) (NDPK2), EC 2.7.4.6
   ATP + UDP <=> ADP + UTP  (cytosol)
   Genes: 1189311.3.239_16.peg
   Rhea 25101; KEGG R00156; MetaNetX MNXR101935

34. CTP Synthase (NH3) (CTPS1), EC 6.3.4.2
   ATP + Ammonium + UTP => ADP + CTP + 2 proton + hydrogenphosphate  (cytosol)
   Genes: ((g.25284.CDS.1497)) or ((g.25284.CDS.1955))
   Rhea 16600; KEGG R00571; MetaNetX MNXR96944

35. UTPcytidine 5-phosphotransferase (CYTDK4), EC 2.7.1.48
   Cytidine + UTP => CMP + proton + UDP  (cytosol)
   Genes: g.25284.CDS.521
   MetaNetX MNXR73672

36. ribonucleoside-triphosphate reductase (UTP) (RNTR4), EC 1.17.4.2
   Reduced thioredoxin + UTP => dUTP + Water + Oxidized thioredoxin  (cytosol)
   Genes: g.25284.CDS.1882
   KEGG R02023; MetaNetX MNXR104079

37. Uridine triphosphate:AMP phosphotransferase (UTPATPT), EC 2.7.4.10
   AMP + UTP <=> ADP + UDP  (cytosol)
   Genes: 1189311.3.1585_17.peg
   MetaNetX MNXR73615

38. 5-Nucleotidase (AMP) (NTD7), EC 3.1.3.5
   AMP + Water => Adenosine + hydrogenphosphate  (cytosol)
   Genes: g.25284.CDS.1105
   Rhea 29378; KEGG R00183; MetaNetX MNXR102037

39. Adenosine Kinase (ADNK1), EC 2.7.1.20, 2.7.1.74
   Adenosine + ATP => ADP + AMP + proton  (cytosol)
   Genes: g.25284.CDS.69
   Rhea 20827; KEGG R00185; MetaNetX MNXR95456

40. Purine-Nucleoside Phosphorylase (Adenosine) (PUNP1), EC 2.4.2.1
   Adenosine + hydrogenphosphate <=> Adenine + alpha-D-Ribose 1-phosphate  (cytosol)
   Genes: g.25284.CDS.1332
   Rhea 27645; KEGG R01561; MetaNetX MNXR103343

41. Purine-Nucleoside Phosphorylase (Xanthosine) (PUNP7), EC 2.4.2.-, 2.4.2.1
   hydrogenphosphate + xanthosine <=> alpha-D-Ribose 1-phosphate + Xanthine  (cytosol)
   Genes: g.25284.CDS.1332
   Rhea 27641; KEGG R02297; MetaNetX MNXR103349

42. Ribonucleoside-Diphosphate Reductase (ADP) (RNDR1), EC 1.17.4.1
   ADP + Reduced thioredoxin => dADP + Water + Oxidized thioredoxin  (cytosol)
   Genes: (g.25284.CDS.684) and (g.25284.CDS.486) and (g.25284.CDS.557)
   KEGG R02017; MetaNetX MNXR104060

43. adenylate kinase (dATP) (ADK7)
   AMP + dATP <=> ADP + dADP  (cytosol)
   Genes: 1189311.3.1585_17.peg

44. guanylate kinase (GMPdATP) (GK2), EC 2.7.4.8
   dATP + GMP <=> dADP + GDP  (cytosol)
   Genes: g.25284.CDS.2058
   MetaNetX MNXR69139

45. Nucleoside-Diphosphate Kinase (ATP:dADP) (NDPK8), EC 2.7.4.6
   ATP + dADP <=> ADP + dATP  (cytosol)
   Genes: g.25284.CDS.875
   Rhea 27677; KEGG R01137; MetaNetX MNXR101940

46. ATP:AMP Phosphotransferase Ec:2.7.4.11 (r0345)
   ATP + dAMP(2-) <=> ADP + dADP  (cytosol)
   Genes: g.25284.CDS.1268
   MetaNetX MNXR68634

47. Ribonucleoside-Diphosphate Reductase (GDP) (RNDR2), EC 1.17.4.1
   GDP + Reduced thioredoxin => dGDP + Water + Oxidized thioredoxin  (cytosol)
   Genes: (g.25284.CDS.486) and (g.25284.CDS.557) and (g.25284.CDS.684)
   KEGG R02019; MetaNetX MNXR104062

48. adenylate kinase (dGTP) (ADK9)
   AMP + dGTP <=> ADP + dGDP  (cytosol)
   Genes: 1189311.3.1585_17.peg

49. Deoxyguanylate Kinase (dGMP:ATP) (DGK1), EC 2.7.4.12, 2.7.4.13, 2.7.4.8
   ATP + dGMP <=> ADP + dGDP  (cytosol)
   Genes: ((g.25284.CDS.2058)) or ((g.25284.CDS.2058))
   Rhea 12700; KEGG R02090; MetaNetX MNXR97320

50. Nucleoside-Diphosphate Kinase (ATP:dGDP) (NDPK5), EC 2.7.4.6
   ATP + dGDP <=> ADP + dGTP  (cytosol)
   Genes: g.25284.CDS.875
   Rhea 27693; KEGG R01857; MetaNetX MNXR96118

51. Nucleoside triphosphate tripolyhydrolase (NTPTP1), EC 3.1.5.1
   dGTP + Water => Deoxyguanosine + triphosphate(5-)  (cytosol)
   Genes: g.25284.CDS.1526
   MetaNetX MNXR69563

52. ATP:Deoxyguanosine 5-Phosphotransferase (r0456), EC 2.7.1.113
   ATP + Deoxyguanosine => ADP + dGMP + proton  (cytosol)
   Genes: ((g.25284.CDS.1796 or g.25284.CDS.1540) and (g.25284.CDS.1540 or g.25284.CDS.1796)) or ((g.25284.CDS.1540 or g.25284.CDS.1796))
   MetaNetX MNXR1527

53. 5-Nucleotidase (dGMP) (NTD8), EC 3.1.3.5, 3.1.3.89
   dGMP + Water => Deoxyguanosine + hydrogenphosphate  (cytosol)
   Genes: g.25284.CDS.1105
   Rhea 29382; KEGG R01968; MetaNetX MNXR102038

54. adenylate kinase (Inorganic triphosphate) (ADK2), EC 2.7.4.3
   AMP + triphosphate(5-) <=> ADP + Diphosphate  (cytosol)
   Genes: g.25284.CDS.1268
   MetaNetX MNXR480

55. Ribonucleoside-Diphosphate Reductase (UDP) (RNDR4), EC 1.17.4.1
   Reduced thioredoxin + UDP => dUDP + Water + Oxidized thioredoxin  (cytosol)
   Genes: (g.25284.CDS.557) and (g.25284.CDS.486) and (g.25284.CDS.684)
   KEGG R02018; MetaNetX MNXR104066

56. ribonucleoside-triphosphate reductase (ATP) (RNTR1), EC 1.17.4.2
   ATP + Reduced thioredoxin => dATP + Water + Oxidized thioredoxin  (cytosol)
   Genes: g.25284.CDS.1882
   KEGG R02014; MetaNetX MNXR104070

57. ribonucleoside-triphosphate reductase (GTP) (RNTR2), EC 1.17.4.2
   GTP + Reduced thioredoxin => dGTP + Water + Oxidized thioredoxin  (cytosol)
   Genes: g.25284.CDS.1882
   KEGG R02020; MetaNetX MNXR104073

58. Sulfate Adenylyltransferase (SADT), EC 2.7.7.4
   ATP + proton + sulfate => 5-adenylyl sulfate(2-) + Diphosphate  (cytosol)
   Genes: 1189311.3.1315_11.peg or 1189311.3.1317_4.peg
   KEGG R00529; MetaNetX MNXR104240

59. Adenylyl-Sulfate Kinase (ADSK), EC 2.7.1.25
   5-adenylyl sulfate(2-) + ATP => ADP + proton + Phosphoadenosine phosphosulfate  (cytosol)
   Genes: 1189311.3.1175.peg
   Rhea 24155; KEGG R00509; MetaNetX MNXR95159

60. Thymidine Kinase (ATP:Thymidine) (TMDK1), EC 2.7.1.145, 2.7.1.21
   ATP + Thymidine => ADP + dTMP + proton  (cytosol)
   Genes: g.25284.CDS.1193
   KEGG R01567; MetaNetX MNXR104885

61. UMP Kinase (UMPK), EC 2.7.4.14, 2.7.4.22, 2.7.4.4
   ATP + UMP <=> ADP + UDP  (cytosol)
   Genes: 1189311.3.peg.28
   KEGG R00158; MetaNetX MNXR105118

62. Adenylosuccinate Synthase (ADSS), EC 6.3.4.4
   L-aspartate + GTP + IMP => N6-(1,2-Dicarboxyethyl)-AMP + GDP + 2 proton + hydrogenphosphate  (cytosol)
   Genes: 1189311.3.945.peg
   Rhea 15756; KEGG R01135; MetaNetX MNXR95495

63. ITPcytidine 5-phosphotransferase (CYTDK3), EC 2.7.4.14
   Cytidine + ITP(3-) => CMP + proton + IDP(3-)  (cytosol)
   Genes: g.25284.CDS.669
   MetaNetX MNXR73711

64. Nucleoside-Diphosphate Kinase (ATP:IDP) (NDPK9), EC 2.7.4.6
   ATP + IDP(3-) <=> ADP + ITP(3-)  (cytosol)
   Genes: g.25284.CDS.875
   Rhea 30350; KEGG R00722; MetaNetX MNXR101941

65. Deoxyadenosine Kinase (DADNK), EC 2.7.1.145, 2.7.1.74, 2.7.1.76
   ATP + 2-deoxyadenosine => ADP + dAMP(2-) + proton  (cytosol)
   Genes: (g.25284.CDS.1540 or g.25284.CDS.1796) and (g.25284.CDS.1796 or g.25284.CDS.1540)
   Rhea 23455; KEGG R02089; MetaNetX MNXR97079

66. 5-Nucleotidase (dAMP) (NTD6), EC 3.1.3.5, 3.1.3.89
   dAMP(2-) + Water => 2-deoxyadenosine + hydrogenphosphate  (cytosol)
   Genes: g.25284.CDS.1105
   Rhea 29374; KEGG R02088; MetaNetX MNXR102036

67. Guanylate Kinase (GMP:ATP) (GK1), EC 2.7.4.8
   ATP + GMP <=> ADP + GDP  (cytosol)
   Genes: ((g.25284.CDS.2058)) or ((g.25284.CDS.2058))
   Rhea 20783; KEGG R00332; MetaNetX MNXR100144

68. GMP Reductase (GMPR), EC 1.7.1.7
   GMP + 2 proton + Nicotinamide adenine dinucleotide phosphate - reduced => IMP + Nicotinamide adenine dinucleotide phosphate + Ammonium  (cytosol)
   Genes: 1189311.3.106.peg
   Rhea 17188; KEGG R01134; MetaNetX MNXR100382

69. IMP Dehydrogenase (IMPD), EC 1.1.1.205
   Water + IMP + Nicotinamide adenine dinucleotide => proton + Nicotinamide adenine dinucleotide - reduced + Xanthosine 5-phosphate  (cytosol)
   Genes: 1189311.3.833_19.peg
   Rhea 11711; KEGG R01130; MetaNetX MNXR100830

70. GMP Synthase (GMPS2), EC 6.3.5.2
   ATP + L-glutamine + Water + Xanthosine 5-phosphate => AMP + L-glutamate + GMP + 2 proton + Diphosphate  (cytosol)
   Genes: 1189311.3.834_17.peg
   Rhea 11683; KEGG R01231; MetaNetX MNXR100384

71. 5-Nucleotidase (GMP) (NTD9), EC 3.1.3.5
   GMP + Water => Guanosine + hydrogenphosphate  (cytosol)
   Genes: g.25284.CDS.1105
   Rhea 27717; KEGG R01227; MetaNetX MNXR100381

72. Guanosine ribohydrolase (GNNUC), EC 3.2.2.1
   Guanosine + Water => Guanine + D-ribose  (cytosol)
   Genes: g.25284.CDS.1431 or g.25284.CDS.2027
   MetaNetX MNXR69180

73. 5-Nucleotidase (XMP) (NTD10), EC 3.1.3.5
   Water + Xanthosine 5-phosphate => hydrogenphosphate + xanthosine  (cytosol)
   Genes: g.25284.CDS.1105
   Rhea 28533; KEGG R02719; MetaNetX MNXR102029

74. Xanthosine hydrolase (XTSNH), EC 3.2.2.8
   Water + xanthosine => D-ribose + Xanthine  (cytosol)
   Genes: g.25284.CDS.1431 or g.25284.CDS.2027
   MetaNetX MNXR70077

Genes: g.25284.CDS.1646, g.25284.CDS.2157, 1189311.3.1585_17.peg, g.25284.CDS.1268, g.25284.CDS.2250, g.25284.CDS.69, g.25284.CDS.881, 1189311.3.peg.1175, 1189311.3.1175.peg, 1189311.3.945.peg, g.25284.CDS.1497, g.25284.CDS.1955, g.25284.CDS.521, g.25284.CDS.669, g.25284.CDS.1540, g.25284.CDS.1796, g.25284.CDS.2058, g.25284.CDS.2195, g.25284.CDS.1193, g.25284.CDS.1332, g.25284.CDS.1644, 1189311.3.106.peg, 1189311.3.834_17.peg, g.25284.CDS.1431, g.25284.CDS.2027, 1189311.3.833_19.peg, g.25284.CDS.875, 1189311.3.239_16.peg, g.25284.CDS.1105, g.25284.CDS.1526, g.25284.CDS.684, g.25284.CDS.486, g.25284.CDS.557, g.25284.CDS.1882, 1189311.3.1315_11.peg, 1189311.3.1317_4.peg, 1189311.3.206_20.peg, 1189311.3.peg.28